Lactocaseibacillus rhamnosus GG ATCC53103 (LGG) (RLChang-Lab/iGR413-LGG): Pentose Phosphate Pathway
Organism: an organism or community that the file does not name
11 reactions and 10 genes.

1. 2-Deoxy-D-Ribose 1-Phosphate 1, 5-Phosphomutase Ec:5.4.2.7 (r0570)
   2-Deoxy-D-ribose 1-phosphate => 2-Deoxy-D-ribose 5-phosphate  (cytosol)
   Genes: A0A7S7FM74

2. Transaldolase (TALA), EC 2.2.1.2
   Glyceraldehyde 3-phosphate + Sedoheptulose 7-phosphate => D-Erythrose 4-phosphate + Beta-D-Fructose 6-phosphate  (cytosol)
   Genes: Methyltransferase [A0A809N4L3] or A0A7S7FR68 or A0A7S7JGI6

3. 3 oxoacyl acyl carrier protein synthase n C140 (TKT2), EC 2.2.1.1
   Glyceraldehyde 3-phosphate + Beta-D-Fructose 6-phosphate <=> D-Xylulose 5-phosphate + D-Erythrose 4-phosphate  (cytosol)

4. sedoheptulose 1,7-bisphosphate D-glyceraldehyde-3-phosphate-lyase (FBA3), EC 4.1.2, 4.1.2.13
   Dihydroxyacetone phosphate + D-Erythrose 4-phosphate => Sedoheptulose 1,7-bisphosphate  (cytosol)
   Genes: A0A7S7JGE9

5. D-Ribulose-5-Phosphate 3-Epimerase (RPE), EC 5.1.3.1
   D-Ribulose 5-phosphate <=> D-Xylulose 5-phosphate  (cytosol)
   Genes: A0A7S7FNA1

6. Transketolase (TKT1), EC 2.2.1.1
   Glyceraldehyde 3-phosphate + Sedoheptulose 7-phosphate <=> D-Xylulose 5-phosphate + Alpha-D-Ribose 5-phosphate  (cytosol)
   Genes: C7T963 or A0A809NE61

7. Ribose-5-phosphate isomerase (RPI), EC 5.3.1.6
   Alpha-D-Ribose 5-phosphate <=> D-Ribulose 5-phosphate  (cytosol)

8. Phosphogluconate dehydrogenase (GND), EC 1.1.1.351, 1.1.1.44
   Nicotinamide adenine dinucleotide + 6-Phospho-D-gluconate <=> Nicotinamide adenine dinucleotide - reduced + CO2 + D-Ribulose 5-phosphate  (cytosol)
   Genes: Enolase [A0A7S7FPJ3]

9. Glucose 6-phosphate dehydrogenase (G6PDH2r), EC 1.1.1.363, 1.1.1.49
   Nicotinamide adenine dinucleotide + D-Glucose 6-phosphate <=> Nicotinamide adenine dinucleotide - reduced + H+ + 6-phospho-D-glucono-1,5-lactone  (cytosol)

10. 6-phosphogluconolactonase (PGL), EC 3.1.1.31
   H2O + 6-phospho-D-glucono-1,5-lactone <=> H+ + 6-Phospho-D-gluconate  (cytosol)
   Genes: A0A7S7FP12

11. ATP:sedoheptulose 7-phosphate 1-phosphotransferase (PFK_3), EC 2.7.1, 2.7.1.11
   ATP + Sedoheptulose 7-phosphate => ADP + H+ + Sedoheptulose 1,7-bisphosphate  (cytosol)